Selenocompound metabolism in Granulicella tundricola MP5ACTX9
Subsystem of Path2Models BMID000000141380, a genome-scale metabolic model of Granulicella tundricola MP5ACTX9. It holds 8 reactions and 11 genes.
The model assigns no subsystems; reactions are grouped by the KEGG pathway of their KEGG reaction, so a group may be only a fragment of its pathway. Arrows are two-way because the pipeline did not curate directions.

- 2 H(+) + 3 H2O + 3 NADP(+) + hydrogen selenide <-> 5 H(+) + selenous acid + 3 NADPH in the intracellular. Hydrogen selenide:NADP+ oxidoreductase (EC 1.8.1.2, 1.8.1.9), encoded by AciX9_1187 or AciX9_3018 or AciX9_3259.
- NH4(+) + 2-oxobutanoate + methylselenol <-> L-selenomethionine + H2O in the intracellular. Selenomethionine methanethiol-lyase (deaminating) (EC 4.4.1.1, 4.4.1.11), encoded by AciX9_2857.
- diphosphate(3-) + AMP + Sem-tRNA(Met) <-> L-selenomethionine + ATP + tRNA(Met) in the intracellular. Selenomethionine:tRNAMet ligase (AMP-forming) (EC 6.1.1.10), encoded by AciX9_1167.
- 5 H(+) + L-selenomethionine + tetrahydropteroyltri-L-glutamate(4-) <-> 5 H(+) + selenohomocysteine + 5-methyltetrahydropteroyltri-L-glutamate(4-) in the intracellular. 5-methyltetrahydropteroyltri-L-glutamate:L-selenohomocysteine Se-methyltransferase (EC 2.1.1.13, 2.1.1.14), encoded by AciX9_1410 or AciX9_1411.
- 2 H(+) + NH4(+) + pyruvate + selenohomocysteine <-> 2 H(+) + L-selenocystathionine + H2O in the intracellular. Selenocystathionine L-homocysteine-lyase (deaminating) (EC 4.4.1.8), encoded by AciX9_3903.
- 2 H(+) + selenic acid + ATP <-> 2 H(+) + diphosphate(3-) + adenosine 5'-phosphoselenate in the intracellular. ATP:selenate adenylyltransferase (EC 2.7.7.4), encoded by AciX9_0184 or AciX9_0185.
- H(+) + phosphate + L-selenocysteinyl-tRNA(Sec) <-> selenophosphate + L-seryl-tRNA(Sec) in the intracellular. selenophosphate:L-seryl-tRNASec selenium transferase (EC 2.9.1.1), encoded by AciX9_3810.
- 2 H2O + 2 NADP(+) + methylselenol <-> 2 H(+) + Methylselenic acid + 2 NADPH in the intracellular. methaneselenol:NADP+ oxidoreductase (EC 1.8.1.9), encoded by AciX9_1187 or AciX9_3018 or AciX9_3259.